A KEGG organism pathway
Organism: Pseudomonas aeruginosa PA1R (Prokaryotes > Bacteria > other Gammaproteobacteria > Pseudomonas)
Derived from the reference map by orthology, which does not show that the pathway is active here.

## Reaction sequence 1
1. 3,4-Dihydroxyphenylacetate <=> 2-Hydroxy-5-carboxymethylmuconate semialdehyde. 3,4-Dihydroxyphenylacetate + Oxygen <=> 2-Hydroxy-5-carboxymethylmuconate semialdehyde (R03303, EC 1.13.11.15). Catalysed by 3,4-dihydroxyphenylacetate 2,3-dioxygenase: PA1R_gp2015.
2. 2-Hydroxy-5-carboxymethylmuconate semialdehyde <=> 5-Carboxymethyl-2-hydroxymuconate. 2-Hydroxy-5-carboxymethylmuconate semialdehyde + NAD+ + H2O <=> 5-Carboxymethyl-2-hydroxymuconate + NADH + H+ (R04418, EC 1.2.1.60). Catalysed by 5-carboxymethyl-2-hydroxymuconic-semialdehyde dehydrogenase: PA1R_gp2014.
3. 5-Carboxymethyl-2-hydroxymuconate <=> 5-Carboxy-2-oxohept-3-enedioate (R04379, EC 5.3.3.10). Catalysed by 5-carboxymethyl-2-hydroxymuconate isomerase: PA1R_gp2016.
4. 5-Carboxy-2-oxohept-3-enedioate => 2-Hydroxyhepta-2,4-dienedioate. 5-Carboxy-2-oxohept-3-enedioate <=> 2-Hydroxyhepta-2,4-dienedioate + CO2 (R04380, EC 4.1.1.68). Catalysed by 5-oxopent-3-ene-1,2,5-tricarboxylate decarboxylase / 2-hydroxyhepta-2,4-diene-1,7-dioate isomerase: PA1R_gp2012, PA1R_gp2013.
5. 2-Hydroxyhepta-2,4-dienedioate <=> 2-Oxohept-3-enedioate. 2-Oxohept-3-enedioate <=> 2-Hydroxyhepta-2,4-dienedioate (R04134, EC 5.3.3.-). Catalysed by 5-oxopent-3-ene-1,2,5-tricarboxylate decarboxylase / 2-hydroxyhepta-2,4-diene-1,7-dioate isomerase: PA1R_gp2012, PA1R_gp2013.

## Reaction sequence 2 (genes listed for only part of it)
1. L-Tyrosine <=> 3-(4-Hydroxyphenyl)pyruvate. L-Tyrosine + 2-Oxoglutarate <=> 3-(4-Hydroxyphenyl)pyruvate + L-Glutamate (R00734, EC 2.6.1.1, 2.6.1.57, 2.6.1.9). Catalysed by aspartate aminotransferase: PA1R_gp4392; histidinol-phosphate aminotransferase: PA1R_gp0326, PA1R_gp0996, PA1R_gp2347; aromatic-amino-acid transaminase: PA1R_gp0982.
2. 3-(4-Hydroxyphenyl)pyruvate => Homogentisate. 3-(4-Hydroxyphenyl)pyruvate + Oxygen <=> Homogentisate + CO2 (R02521, EC 1.13.11.27). Catalysed by 4-hydroxyphenylpyruvate dioxygenase: PA1R_gp4387.
3. Homogentisate => 4-Maleylacetoacetate. Reaction R02519. No gene is listed for this step.
4. 4-Maleylacetoacetate <=> 4-Fumarylacetoacetate (R03181, EC 5.2.1.2). Catalysed by maleylacetoacetate isomerase: PA1R_gp0269.
5. 4-Fumarylacetoacetate => Acetoacetate + Fumarate. Reaction R01364. No gene is listed for this step.

## Further reactions
* 3,4-Dihydroxyphenylacetaldehyde => 3,4-Dihydroxyphenylacetate. 3,4-Dihydroxyphenylacetaldehyde + NAD+ + H2O <=> 3,4-Dihydroxyphenylacetate + NADH + H+ (R03300, EC 1.2.1.39). Catalysed by phenylacetaldehyde dehydrogenase: PA1R_gp1962.
* 4-Hydroxyphenylacetaldehyde <=> 4-Hydroxyphenylacetate. 4-Hydroxyphenylacetaldehyde + NAD+ + H2O <=> 4-Hydroxyphenylacetate + NADH + H+ (R02695, EC 1.2.1.39). Catalysed by phenylacetaldehyde dehydrogenase: PA1R_gp1962.
* 2,5-Dihydroxybenzoate => Maleylpyruvate. 2,5-Dihydroxybenzoate + Oxygen <=> Maleylpyruvate (R02656, EC 1.13.11.4). Catalysed by gentisate 1,2-dioxygenase: PA1R_gp0266.
* 3-Fumarylpyruvate => Pyruvate + Fumarate. 3-Fumarylpyruvate + H2O <=> Fumarate + Pyruvate (R01085, EC 3.7.1.20). Catalysed by fumarylpyruvate hydrolase: PA1R_gp0267.
* 4-Hydroxyphenylacetate => 3,4-Dihydroxyphenylacetate. 4-Hydroxyphenylacetate + Oxygen + NADH + H+ <=> 3,4-Dihydroxyphenylacetate + NAD+ + H2O (R02698, EC 1.14.14.9). Catalysed by 4-hydroxyphenylacetate 3-monooxygenase: PA1R_gp1980; flavin reductase (NADH): PA1R_gp1981.
* 2-Hydroxyhepta-2,4-dienedioate => 2,4-Dihydroxyhept-2-enedioate. 2-Hydroxyhepta-2,4-dienedioate + H2O <=> 2,4-Dihydroxyhept-2-enedioate (R06897, EC 4.2.1.-). Catalysed by 2-oxo-hept-3-ene-1,7-dioate hydratase: PA1R_gp2018.
* 2,4-Dihydroxyhept-2-enedioate => Succinate semialdehyde. Succinate semialdehyde + Pyruvate <=> 2,4-Dihydroxyhept-2-enedioate (R01647, EC 4.1.2.52). Catalysed by 4-hydroxy-2-oxoheptanedioate aldolase: PA1R_gp2019.
* Succinate semialdehyde => Succinate. Succinate semialdehyde + NAD+ + H2O <=> Succinate + NADH + H+ (R00713, EC 1.2.1.16). Catalysed by succinate-semialdehyde dehydrogenase / glutarate-semialdehyde dehydrogenase: PA1R_gp3773.
* Succinate semialdehyde => Succinate. Succinate semialdehyde + NADP+ + H2O <=> Succinate + NADPH + H+ (R00714, EC 1.2.1.16, 1.2.1.79). Catalysed by succinate-semialdehyde dehydrogenase / glutarate-semialdehyde dehydrogenase: PA1R_gp3773.
* 2-Oxohept-3-enedioate => 2,4-Dihydroxyhept-2-enedioate. 2-Oxohept-3-enedioate + H2O <=> 2,4-Dihydroxyhept-2-enedioate (R04132, EC 4.2.1.-). Catalysed by 2-oxo-hept-3-ene-1,7-dioate hydratase: PA1R_gp2018.
* 3-Hydroxyphenylacetate => 3,4-Dihydroxyphenylacetate. 3-Hydroxyphenylacetate + Oxygen + NADH + H+ <=> 3,4-Dihydroxyphenylacetate + NAD+ + H2O (R03299, EC 1.14.14.9). Catalysed by 4-hydroxyphenylacetate 3-monooxygenase: PA1R_gp1980; flavin reductase (NADH): PA1R_gp1981.
* 3,4-Dihydroxyphenylethyleneglycol <=> 3,4-Dihydroxymandelaldehyde. 3,4-Dihydroxyphenylethyleneglycol + NAD+ <=> 3,4-Dihydroxymandelaldehyde + NADH + H+ (R04880, EC 1.1.1.1). Catalysed by S-(hydroxymethyl)glutathione dehydrogenase / alcohol dehydrogenase: PA1R_gp1447; alcohol dehydrogenase, propanol-preferring: PA1R_gp3361.

## Other genes on the map
* PA1R_gp3932: Amine oxidase [flavin-containing]

The pathway described above: Tyrosine metabolism - Pseudomonas aeruginosa PA1R
KEGG pathway paer00350
Class: Metabolism > Amino acid metabolism

## Modules complete in this genome
* Homoprotocatechuate degradation, homoprotocatechuate => 2-oxohept-3-enedioate (M00533)
